# Fatty acid degradation - Candidatus Arthromitus sp. SFB-mouse-Yit
KEGG pathway asm00071
Organism: Candidatus Arthromitus sp. SFB-mouse-Yit (Prokaryotes > Bacteria > Clostridia > Neoarthromitus)
Projected from a reference pathway through KEGG orthologs, so not all of it need apply to this organism.
Class: Metabolism > Lipid metabolism

## Reactions
- Primary alcohol <=> Aldehyde. Primary alcohol + NAD+ <=> Aldehyde + NADH + H+ (R00623, EC 1.1.1.1). Catalysed by acetaldehyde dehydrogenase / alcohol dehydrogenase: MOUSESFB_1253.
- Aldehyde <=> Fatty acid. Aldehyde + NAD+ + H2O <=> Fatty acid + NADH + H+ (R00631, EC 1.2.1.3). Catalysed by aldehyde dehydrogenase (NAD+): ywdH (MOUSESFB_0206).
